One subsystem of Path2Models BMID000000140788, a genome-scale metabolic model of Kytococcus sedentarius (strain ATCC 14392 / DSM 20547 / CCM 314 / 541): 1 reaction and 1 gene.
The model assigns no subsystems; reactions are grouped by the KEGG pathway of their KEGG reaction, so a group may be only a fragment of its pathway. Arrows are two-way because the pipeline did not curate directions.

1. benzene,NADH:oxygene 1,2-oxidoreductase, EC 1.14.12.3
   H(+) + NADH(2-) + benzene + dioxygen <-> cis-1,2-dihydrobenzene-1,2-diol + NAD(+)  (intracellular)
   Genes: Ksed_13360

Subsystem: Chlorocyclohexane and chlorobenzene degradation